Cardiolipin Biosynthesis CL(16:0/18:0/i-18:0/18:2(9Z,11Z)) (SMP0206095)

Organism: Homo sapiens
Category: Metabolic

Summary:
Cardiolipin (CL) is an important component of the inner mitochondrial membrane where it constitutes about 20% of the total lipid composition. It is essential for the optimal function of numerous enzymes that are involved in mitochondrial energy metabolism (Wikipedia). Cardiolipin biosynthesis occurs mainly in the mitochondria, but there also exists an alternative synthesis route for CDP-diacylglycerol that takes place in the endoplasmic reticulum. This second route may supplement this pathway. All membrane-localized enzymes are coloured dark green in the image. First, dihydroxyacetone phosphate (or glycerone phosphate) from glycolysis is used by the cytosolic enzyme glycerol-3-phosphate dehydrogenase [NAD(+)] to synthesize sn-glycerol 3-phosphate. Second, the mitochondrial outer membrane enzyme glycerol-3-phosphate acyltransferase esterifies an acyl-group to the sn-1 position of sn-glycerol 3-phosphate to form 1-acyl-sn-glycerol 3-phosphate (lysophosphatidic acid or LPA). Third, the enzyme 1-acyl-sn-glycerol-3-phosphate acyltransferase converts LPA into phosphatidic acid (PA or 1,2-diacyl-sn-glycerol 3-phosphate) by esterifying an acyl-group to the sn-2 position of the glycerol backbone. PA is then transferred to the inner mitochondrial membrane to continue cardiolipin synthesis. Fourth, magnesium-dependent phosphatidate cytidylyltransferase catalyzes the conversion of PA into CDP-diacylglycerol. Fifth, CDP-diacylglycerol--glycerol-3-phosphate 3-phosphatidyltransferase synthesizes phosphatidylglycerophosphate (PGP). Sixth, phosphatidylglycerophosphatase and protein-tyrosine phosphatase dephosphorylates PGP to form phosphatidylglycerol (PG). Last, cardiolipin synthase catalyzes the synthesis of cardiolipin by transferring a phosphatidyl group from a second CDP-diacylglycerol to PG. It requires a divalent metal cation cofactor.

Proteins:
Glycerol-3-phosphate dehydrogenase [NAD(+)], cytoplasmic (GPD1, P21695); 1-Acyl-sn-glycerol-3-phosphate acyltransferase epsilon (AGPAT5, Q9NUQ2); Phosphatidate cytidylyltransferase 2 (CDS2, O95674); CDP-diacylglycerol--glycerol-3-phosphate 3-phosphatidyltransferase, mitochondrial (PGS1, Q32NB8); Phosphatidylglycerophosphatase and protein-tyrosine phosphatase 1 (PTPMT1, Q8WUK0); Cardiolipin synthase (CRLS1, Q9UJA2); Glycerol-3-phosphate acyltransferase

Genes in the diagram:
GPAM

Metabolites:
CDP-DG(16:0/18:0); CDP-DG(i-18:0/18:2(9Z,11Z)); Coenzyme A; Cytidine monophosphate; Cytidine triphosphate; Dihydroxyacetone phosphate; Glycerol 3-phosphate; Hydrogen Ion; LysoPA(16:0/0:0); NAD; NADH; PA(16:0/18:0); PG(16:0/16:0); PGP(16:0/18:0); Phosphate; Pyrophosphate; Stearoyl-CoA; Water

Reactions among these elements:
1. Dihydroxyacetone phosphate + NADH => Glycerol 3-phosphate + NAD; enzyme: Glycerol-3-phosphate dehydrogenase [NAD(+)], cytoplasmic (GPD1)
2. LysoPA(16:0/0:0) + Stearoyl-CoA => PA(16:0/18:0) + Coenzyme A; enzyme: 1-Acyl-sn-glycerol-3-phosphate acyltransferase epsilon (AGPAT5)
3. Cytidine triphosphate + PA(16:0/18:0) => Pyrophosphate + CDP-DG(16:0/18:0); enzyme: Phosphatidate cytidylyltransferase 2 (CDS2)
4. CDP-DG(16:0/18:0) + Glycerol 3-phosphate => PGP(16:0/18:0) + Cytidine monophosphate; enzyme: CDP-diacylglycerol--glycerol-3-phosphate 3-phosphatidyltransferase, mitochondrial (PGS1)

References:
PMID 16678169, PMID 21173190, PMID 22409430, PMID 18238778, PMID 16460752, PMID 24549054, PMID 7772607, PMID 14702039, PMID 17974005